CoA synthesis in Escherichia coli KTE28
Subsystem of AGORA2 Escherichia coli KTE28, a genome-scale metabolic model of Escherichia coli KTE28, version 2.01. It holds 13 reactions and 11 genes.

1. ATP:Pantothenate 4-Phosphotransferase (r0578), EC 2.7.1.33
   ATP + pantetheine <-> ADP + proton + Pantetheine 4-phosphate  (cytosol)
   Genes: 1169347.3.4416_7.peg
   MetaNetX MNXR5843

2. Phosphopantetheine Adenylyltransferase (Ec 2.7.7.3) (PTPAT)
   ATP + proton + Pantetheine 4-phosphate -> Dephospho-CoA + Diphosphate  (cytosol)
   Genes: 1169347.3.4043_15.peg
   MetaNetX MNXR4514

3. Dephospho Coenzyme A Kinase (DPCOAK), EC 2.7.1.24
   ATP + Dephospho-CoA -> ADP + Coenzyme A + proton  (cytosol)
   Genes: 1169347.3.170_12.peg
   Rhea 18248; KEGG R00130; MetaNetX MNXR97762

4. 2 dehydropantoate formaldehyde lyase 3 methyl 2 oxobutanoate forming (2DHPL)
   2-Dehydropantoate <-> 3-methyl-2-oxobutanoate + formaldehyde  (cytosol)
   Genes: WEO_RS02140
   MetaNetX MNXR7147

5. 3-methyl-2-oxobutanoate hydroxymethyltransferase (MOHMT), EC 2.1.2.11
   3-methyl-2-oxobutanoate + Water + 5,10-Methylenetetrahydrofolate -> 2-Dehydropantoate + 5,6,7,8-Tetrahydrofolate  (cytosol)
   Genes: 1169347.3.204.peg
   MetaNetX MNXR3626

6. 2-dehydropantoate 2-reductase (DPR), EC 1.1.1.169
   2-Dehydropantoate + proton + Nicotinamide adenine dinucleotide phosphate - reduced -> Nicotinamide adenine dinucleotide phosphate + (R)-Pantoate  (cytosol)
   Genes: 1169347.3.496.peg

7. pantothenate synthase (PANTS), EC 6.3.2.1
   beta-alanine + ATP + (R)-Pantoate -> AMP + proton + (R)-Pantothenate + Diphosphate  (cytosol)
   Genes: 1169347.3.203.peg
   MetaNetX MNXR4088

8. Pantothenate Kinase (PNTK), EC 2.7.1.33
   ATP + (R)-Pantothenate -> D-4-Phosphopantothenate + ADP + proton  (cytosol)
   Genes: 1169347.3.4416_7.peg
   Rhea 16376; KEGG R03018; MetaNetX MNXR103050

9. Phosphopantothenate-Cysteine Ligase (PPNCL3), EC 6.3.2.-, 6.3.2.5
   D-4-Phosphopantothenate + ATP + L-cysteine -> N-((R)-4-Phosphopantothenoyl)-L-cysteine + AMP + proton + Diphosphate  (cytosol)
   Genes: WEO_RS04130
   Rhea 25159; KEGG R04230; MetaNetX MNXR103120

10. Phosphopantothenoylcysteine Decarboxylase (PPCDC), EC 4.1.1.36
   N-((R)-4-Phosphopantothenoyl)-L-cysteine + proton -> Carbon dioxide + Pantetheine 4-phosphate  (cytosol)
   Genes: 1169347.3.4048.peg
   Rhea 16796; KEGG R03269; MetaNetX MNXR103098

11. (R)-4-Phosphopantothenate:L-Cysteine Ligase Ec:6.3.2.5 (r0671)
   D-4-Phosphopantothenate + CTP + L-cysteine -> N-((R)-4-Phosphopantothenoyl)-L-cysteine + CMP + proton + Diphosphate  (cytosol)
   Genes: 1169347.3.4048.peg
   MetaNetX MNXR4400

12. acyl-carrier protein synthase (ACPS1), EC 2.7.8.7
   apoprotein + Coenzyme A -> acyl carrier protein + proton + adenosine 3,5-bismonophosphate(4-)  (cytosol)
   Genes: WEO_RS09460
   MetaNetX MNXR81542

13. [acyl-carrier-protein] phosphodiesterase (ACPpds), EC 3.1.4.14
   acyl carrier protein + Water -> apoprotein + proton + Pantetheine 4-phosphate  (cytosol)
   Genes: WEO_RS21025
   MetaNetX MNXR81549